One subsystem of EMBL GEMs Atlantibacter hermannii NBRC 105704, a genome-scale metabolic model of Atlantibacter hermannii NBRC 105704: 4 reactions and 3 genes.
The model file names no subsystems; reactions are grouped by the subsystem or pathway that their identifiers have in BiGG, VMH, KEGG or MetaCyc, so a group may be only a fragment of its pathway.

- H+ + Nicotinamide + 5-Phospho-alpha-D-ribose 1-diphosphate -> NMN + Diphosphate in the cytosol. NMN synthetase (EC 2.4.2.12), encoded by I6G45_RS18615.
- H2O + NMN -> Phosphate + N Ribosylnicotinamide C11H15N2O5 in the cytosol. Nicotinamide ribonucleotide phosphohydrolase (EC 3.1.3.5), encoded by sucC or I6G45_RS12150.
- H+ + Nicotinate + Alpha-D-Ribose 1-phosphate -> Phosphate + Nicotinate D-ribonucleoside in the cytosol. Nucleotide phosphatase (EC 2.4.2.1), no gene assigned.
- ATP + Nicotinate D-ribonucleoside -> ADP + H+ + Nicotinate D-ribonucleotide in the cytosol. Nicotinate D-ribonucleotide synthase (ATP) (EC 2.7.1.173), encoded by sucC or I6G45_RS12150.

Genes: sucC, I6G45_RS12150, I6G45_RS18615

Subsystem: NAD Metabolism